# Degradation of aromatic compounds - Nocardiopsis flavescens
KEGG pathway nfe01220
Organism: Nocardiopsis flavescens (Prokaryotes > Bacteria > Actinomycetota > Nocardiopsis)
Projected from a reference pathway through KEGG orthologs, so not all of it need apply to this organism.
Only part of this genome's gene assignments is listed here.
Class: Pathway map

Microorganisms are known to be capable of degrading diverse chemical substances including man-made chemicals in the environment that are mostly aromatic compounds. This diagram illustrates combination patterns of reaction modules for biodegradation of aromatic compounds, consisting of three main types of ring dihydroxylation modules, followed by meta- or ortho-cleavage modules, together with an optional preprocessing module for converting methyl group to carboxyl group on the aromatic ring.

Reactions
* 2-Oxo-2,3-dihydrofuran-5-acetate => 3-Oxoadipate. 2-Oxo-2,3-dihydrofuran-5-acetate + H2O <=> 3-Oxoadipate (R02991, EC 3.1.1.24). Catalysed by 3-oxoadipate enol-lactonase: HUT17_01460, HUT17_01780.
* Adipate semialdehyde => Adipate. Adipate semialdehyde + NADP+ + H2O <=> Adipate + NADPH + H+ (R05099, EC 1.2.1.4). Catalysed by NADP-dependent aldehyde dehydrogenase: HUT17_01055.
